A KEGG organism pathway
Organism: Actinomyces sp. zg-332 (Prokaryotes > Bacteria > Actinomycetota > Actinomyces)
Derived from the reference map by orthology, which does not show that the pathway is active here.

## Genes
  HCQ94_01970: undecaprenyl/decaprenyl-phosphate alpha-N-acetylglucosaminyl 1-phosphate transferase [K02851; EC 2.7.8.33, 2.7.8.35]

The pathway described above: O-Antigen repeat unit biosynthesis - Actinomyces sp. zg-332
KEGG pathway actm00542
Class: Metabolism > Glycan biosynthesis and metabolism

O-antigen is a repetitive glycan polymer synthesized as the most variable part in the lipopolysaccharide (LPS) biosynthesis (map00541). Structural diversity of O-antigen repeat units results from genetic diversity as summarized here for completely sequenced Escherichia coli genomes, many of which are for pathogenic strains.
